SRR9206484.asm1 (Gibbons-Lab/2021_microbiome_course_data), a genome-scale metabolic model of an organism or community that the file does not name: subsystems with one or two reactions
The model file names no subsystems; reactions are grouped by the subsystem or pathway that their identifiers have in BiGG, VMH, KEGG or MetaCyc, so a group may be only a fragment of its pathway.

1 2 Propanediol Catabolism
1. R Propane 1 2 diol dehydratase (12PPDRDH)
   (R)-Propane-1,2-diol → H2O + Propanal  (cytosol)

Pantothenate and CoA biosynthesis
1. 2-dehydropantoate formaldehyde-lyase (3-methyl-2-oxobutanoate-forming) (2DHPFALDL), EC 2.1.2.11, 4.1.2.12
   2-Dehydropantoate ⇌ 3-Methyl-2-oxobutanoate + Formaldehyde  (cytosol)
   Genes: k141_62_15
2. Pantoate---beta-alanine ligase (PBAL), EC 6.3.2.1
   Beta-Alanine + ATP + (R)-Pantoate → AMP + H+ + (R)-Pantothenate + Diphosphate  (cytosol)
   Genes: k141_150_6

Ubiquinone and other terpenoid-quinone biosynthesis
1. 2 succinyl 6 hydroxy 2 4 cyclohexadiene 1 carboxylate synthase (2S6HCCi), EC 2.2.1.9, 2.5.1.64, 4.1.1.71, 4.1.3.-, 4.2.99.20
   2-Oxoglutarate + H+ + Isochorismate ⇌ 2-Succinyl-6-hydroxy-2,4-cyclohexadiene-1-carboxylate + CO2 + Pyruvate  (cytosol)
   Genes: k141_134_102
2. R05611 (OPP)
   All-trans-Heptaprenyl diphosphate + Isopentenyl diphosphate → All-trans-Octaprenyl diphosphate + Diphosphate  (cytosol)

Benzoate degradation
1. 3-oxoadipyl-CoA thiolase (3OXCOAT), EC 2.3.1.16, 2.3.1.174
   CoA + 3-Oxoadipyl-CoA → Acetyl-CoA + Succinyl-CoA  (cytosol)
2. 4 carboxymuconolactone decarboxylase (CMLDC), EC 4.1.1.44
   4-Carboxymuconolactone + H+ → 5-Oxo-4,5-dihydrofuran-2-acetate + CO2  (cytosol)
   Genes: k141_44_22

Alternate Carbon, Butanediol Metabolism
1. Acetoin dehydrogenase (ACTD2)
   R Acetoin + CoA + NAD+ → Acetaldehyde + Acetyl-CoA + H+ + NADH  (cytosol)
   Genes: k141_92_76

Vitamins & Cofactor Biosynthesis
1. MNXR85327 (ADOCBIAH), EC 3.5.1.90
   Adenosyl cobinamide + H2O ⇌ Adenosyl-cobyric acid + 1-Aminopropan-2-ol  (cytosol)

aminophosphonate metabolism
1. 2 aminoethylphosphonate pyruvate transaminase (AEPPYRTA), EC 2.6.1.37
   2-Aminoethylphosphonate + Pyruvate → Phosphonoacetaldehyde + L-Alanine + H+  (cytosol)
   Genes: k141_80_19
2. Phosphonoacetaldehyde hydrolase (PALDH), EC 3.11.1.1
   Phosphonoacetaldehyde + H2O → Acetaldehyde + Phosphate  (cytosol)
   Genes: k141_80_19 or k141_80_20

Phosphonate and phosphinate metabolism
1. 2 aminoethylphosphonate pyruvate transaminase (AEPTA)
   2-Aminoethylphosphonate + Pyruvate ⇌ L-Alanine + Phosphonoacetaldehyde + H+  (cytosol)
   Genes: k141_80_19
2. Phosphonoacetaldehyde hydrolase (PALDP)
   H2O + Phosphonoacetaldehyde → Acetaldehyde + Phosphate  (cytosol)
   Genes: k141_80_20

Coenzymes and prosthetic groups
1. 4 amino 5 hydroxymethyl 2 methylpyrimidine synthetase (AHMMPS_1)
   5-amino-1-(5-phospho-D-ribosyl)imidazole + H2O → 4-Amino-5-hydroxymethyl-2-methylpyrimidine + Glycolaldehyde + 0.5 O2 + Phosphate  (cytosol)
   Genes: k141_125_117
2. Biotin synthase (BTS_1), EC 2.8.1.6
   Dethiobiotin + 2 Sulfur → Biotin + Hydrogen sulfide  (cytosol)
   Genes: k141_45_11

Amino acid metabolism: Cysteine and Methionine metabolism
1. O-aceytlhomoserine thiol lyase (AHSERL2_1)
   O Acetyl L homoserine + Hydrogen sulfide → Acetate + L-Homocysteine + H+  (cytosol)
   Genes: k141_97_9

Purine metabolism (De novo)
1. Phosphoribosylaminoimidazole carboxylase  ATP dependent (AIRC1)
   5-amino-1-(5-phospho-D-ribosyl)imidazole + ATP + CO2 + H2O → 5-amino-1-(5-phospho-D-ribosyl)imidazole-4-carboxylate + ADP + 2 H+ + Phosphate  (cytosol)
   Genes: k141_81_11
2. Phosphoribosylamine---glycine ligase (PPRGL), EC 6.3.4.13
   ATP + Glycine + 5-Phospho-beta-D-ribosylamine ⇌ ADP + N1-(5-Phospho-D-ribosyl)glycinamide + H+ + Phosphate  (cytosol)
   Genes: k141_92_33

IMP Biosynthesis
1. Phosphoribosylaminoimidazole carboxylase (AIRCr), EC 4.1.1.21
   5-amino-1-(5-phospho-D-ribosyl)imidazole + CO2 ⇌ 5-amino-1-(5-phospho-D-ribosyl)imidazole-4-carboxylate + H+  (cytosol)
   Genes: k141_81_11 or (k141_62_10 and k141_81_11)

Glycerolipid metabolism
1. Alcohol dehydrogenase  glycerol  NADP (ALCD19y), EC 1.1.1.2, 1.1.1.21, 1.1.1.372, 1.1.1.72
   D-Glyceraldehyde + H+ + NADPH ⇌ Glycerol + NADP+  (cytosol)
   Genes: k141_47_61 or k141_82_17

Ubiquinone Biosynthesis
1. S-adenosylmethione:2-demthylmenaquinone methyltransferase (menaquinone 8) (AMMQT8)
   2-Demethylmenaquinone 8 + S-Adenosyl-L-methionine + H+ → S-Adenosyl-L-homocysteine + Menaquinol 8  (cytosol)
   Genes: k141_79_18

beta-Alanine metabolism
1. Nalpha-(beta-alanyl)-L-histidine hydrolase IR (NBAHH_ir)
   L-Carnosine + H2O → Beta-Alanine + L-Histidine  (cytosol)
   Genes: k141_104_22 or k141_53_10
2. B alanine pyruvate aminotransferase (APATr), EC 2.6.1.18
   Beta-Alanine + Pyruvate ⇌ L-Alanine + Malonate semialdehyde  (cytosol)
   Genes: k141_45_11

Sulfur metabolism
1. Adenosine 5'-phosphosulfate reductase; (APSR), EC 1.8.4.10
   Adenosine 5'-phosphosulfate + Reduced thioredoxin → AMP + 2 H+ + Sulfite + Oxidized thioredoxin  (cytosol)
   Genes: k141_132_61 or k141_66_27
2. Metanesulfonate reductase  NADPH2 (MSULR), EC 1.8.2.2
   Methanethiol + 3 H2O + 3 NADP+ ⇌ 4 H+ + Methanesulfonate + 3 NADPH  (cytosol)

Alanine, aspartate and glutamate metabolism
1. Aspartate 4-decarboxylase (ASP4DC), EC 4.1.1.12
   L-Aspartate + H+ → L-Alanine + CO2  (cytosol)
   Genes: k141_91_18
2. Serine-pyruvate aminotransferase (SPTc), EC 2.6.1.51
   Pyruvate + L-Serine → L-Alanine + Hydroxypyruvate  (cytosol)
   Genes: k141_80_19

Cell Envelope Biosynthesis, Cellulose Metabolism
1. Beta glucosidase  periplasmic (BGLApp)
   Cellobiose + H2O → 2 D-Glucose  (periplasm)
   Genes: k141_59_35

Alternate Carbon and Nitrogen source, Nucleotide Metabolism
1. Beta ureidopropionase (BUP)
   3-Ureidoisobutyrate + H2O + 2 H+ → L-3-Amino-isobutanoate + CO2 + Ammonium  (cytosol)

Other function
1. Choline dehydrogenase  FAD dependent (CHOLD2), EC 1.1.99.1
   Choline + FAD → Betaine aldehyde + FADH2  (cytosol)
   Genes: k141_47_61

Alternate Carbon and Nitrogen source, D Amino acids Metabolism
1. D Amino acid dehydrogenase  D met (DAAD4)
   FAD + H2O + D-Methionine → 2-keto-4-methylthiobutyrate + FADH2 + Ammonium  (cytosol)

Pyrimidine Biosynthesis
1. Dihydoorotic acid dehydrogenase (DHORD_NAD), EC 1.3.1.14
   NADH + Orotate + H+ → (S)-Dihydroorotate + NAD+  (cytosol)
   Genes: k141_46_20

Methionine Salvage
1. Enolase-phosphatase E1 (ENOPH), EC 3.1.3.77
   2,3-diketo-5-methylthio-1-phosphopentane + H2O → 1,2-Dihydroxy-5-(methylthio)pent-1-en-3-one + Phosphate  (cytosol)

Energy Metabolism
1. Menaquinone:FAD oxidoreductase (FADMQOR)
   FADH2 + Menaquinone 8 → FAD + Menaquinol 8  (cytosol)
   Genes: k141_138_2 or (k141_138_2 and k141_138_3)

Phosphate and sulfur
1. FMN dependent monooxygenase  taurine (FDMO4_1)
   Flavin mononucleotide reduced C17H21N4O9P + O2 + Taurine → Aminoacetaldehyde C2H5NO + FMN C17H19N4O9P + H2O + H+ + Sulfite  (cytosol)

Cholesterol metabolism
1. Farnesyltranstransferase (FRTT), EC 2.5.1.29
   Farnesyl diphosphate + Isopentenyl diphosphate → Geranylgeranyl diphosphate + Diphosphate  (cytosol)
   Genes: k141_47_34 or k141_56_86 or k141_57_2

Vitamin B12 and protoheme metabolism
1. GDOCBIK
   Adenosyl cobinamide + GTP ⇌ Adenosyl cobinamide phosphate + GDP + H+  (cytosol)
   Genes: k141_134_112

Putative Transporters
1. D-glucarate transport via proton symport, reversible (GLCRt2r)
   D-Glucarate [extracellular space] + H+ [extracellular space] → D-Glucarate [cytosol] + H+ [cytosol]
   Genes: k141_116_15
2. 4-aminobutyrate/glutamate antiport (GLUABUTt7)
   4-Aminobutanoate [cytosol] + L-Glutamate [extracellular space] ⇌ 4-Aminobutanoate [extracellular space] + L-Glutamate [cytosol]

Glucan Metabolism
1. Glucan hydrolysis by beta-1,4- and beta-1,3 glucosidase (GLS)
   Beta-1,3/1,4-glucan (Barley, n=4, Glc beta1->3,4 Glc) + 3 H2O → 4 D-Glucose  (cytosol)
   Genes: k141_68_76
2. Glucan hydrolysis by beta-1,4- and beta-1,3 glucosidase (GLS2)
   Beta-1,3/1,4-glucan (Barley, n=6, Glc beta1->3,4 Glc) + 5 H2O → 6 D-Glucose  (cytosol)
   Genes: k141_68_76

Photorespiration/Glyoxylate Degredation
1. Gylcine dehydrogenase (deamidating) (GLYDHDA)
   Glyoxylate + H+ + NADH + Ammonium → Glycine + H2O + NAD+  (cytosol)
   Genes: k141_134_64

Glutathione metabolism
1. Glutathione peridoxase (GTHPi), EC 1.11.1.9
   2 Reduced glutathione + Hydrogen peroxide → Oxidized glutathione + 2 H2O  (cytosol)
   Genes: k141_130_12 or k141_152_31

Hydrogen production
1. Bidirectional [NiFe] Hydrogenase (H2ASE_syn), EC 1.12.1.3, 1.12.1.5
   H+ + NADPH ⇌ Hydrogen + NADP+  (cytosol)

Teichoic acid biosynthesis
1. Trans-hexaprenyltranstransferase (HEXTT), EC 2.5.1.-
   All trans Hexaprenyl diphosphate + Isopentenyl diphosphate → All-trans-Heptaprenyl diphosphate + Diphosphate  (cytosol)
   Genes: k141_57_2

Tyrosine metabolism
1. 2-hydroxyhepta-2,4-diene-1,7-dioate isomerase (HHDDI)
   2-Hydroxyhepta-2-4-dienedioate ⇌ 2-Oxohept-3-ene-1,7-dioate  (cytosol)
   Genes: k141_99_36
2. 2-oxo-hept-3-ene-1,7-dioate hydratase (OHEDH), EC 4.2.1.-
   2-Oxohept-3-ene-1,7-dioate + H2O → 2,4-Dihydroxyhept-2-enedioate  (cytosol)

Sulfite metabolism
1. 3-Mercaptopyruvate:Cyanide Sulfurtransferase (HMR_6515)
   Mercaptopyruvate + Sulfite → Pyruvate + Thiosulfate  (cytosol)

Citrate cycle (TCA cycle)
1. Isocitrate dehydrogenase (NAD) (ICDHx), EC 1.1.1.286, 1.1.1.41
   Isocitrate + NAD+ ⇌ 2-Oxoglutarate + CO2 + NADH  (cytosol)
   Genes: k141_56_95

Fatty acid elongation
1. B-ketoacyl synthetase (palmitate, n-C16:0) (KAS8), EC 2.3.1.41, 2.3.1.85
   Acetyl-CoA + 20 H+ + 7 Malonyl CoA + 14 NADPH → 7 CO2 + 8 CoA + 6 H2O + Hexadecanoate (n-C16:0) + 14 NADP+  (cytosol)
   Genes: (k141_39_10 and k141_95_7) or (k141_125_122 and k141_39_10 and k141_64_19) or (k141_125_122 and k141_39_10 and k141_64_19 and k141_79_29 and k141_95_7)

Channel-type facilitator
1. Potassium transport out via proton antiport (Kt3r)
   H+ [extracellular space] + Potassium [cytosol] → H+ [cytosol] + Potassium [extracellular space]
   Genes: k141_116_32
2. Cation Diffusion Facilitator (Cdf) Tcdb:2.A.4.2.3 (r2465_1)
   Zinc [extracellular space] → Zinc [cytosol]
   Genes: k141_29_5 or k141_92_26

Respiratory chain
1. LDH D1 (LDH_D1)
   D-Lactate + Menaquinone 6 → Menaquinol 6 + Pyruvate  (cytosol)
   Genes: k141_59_49
2. NDH 1 (NDH_1)
   3 H+ [cytosol] + Menaquinone 6 [cytosol] + NADPH [cytosol] → 2 H+ [extracellular space] + Menaquinol 6 [cytosol] + NADP+ [cytosol]
   Genes: k141_116_25 and k141_116_26 and k141_116_28 and k141_116_32 and k141_116_34

Laminarine Metabolism
1. Laminaribiase (LMN2)
   H2O + Laminaribiose → 2 D-Glucose  (cytosol)
   Genes: k141_68_76

Membrane Metabolism
1. MCBTS3
   ATP + (R)-3-Hydroxybutanoate + 2 L-Lysine + 2 NADP+ + 3.5 O2 + Octanoyl-CoA (n-C8:0CoA) + Salicylate + L-Serine → ADP + Carboxymycobactin T (R=8 carbon, final carbon is carboxyl group) + CO2 + CoA + 5 H2O + 2 H+ + 2 NADPH + Phosphate  (cytosol)
   Genes: k141_125_122

Photosynthesis
1. Mehler reaction (MEHLER), EC 1.6.3.2
   H+ + NADPH + 0.5 O2 → H2O + NADP+  (cytosol)
   Genes: k141_41_26

Cofactor and Prosthetic Group Biosynthesis, Terpenoid backbone biosynthesis
1. 2-C-methyl-D-erythritol 4-phosphate cytidylyltransferase (MEPCT_1)
   2-C-methyl-D-erythritol 4-phosphate + CTP + H+ → 4-(cytidine 5'-diphospho)-2-C-methyl-D-erythritol + Diphosphate  (cytosol)
   Genes: k141_140_24

Cofactor biosynthesis: Folate biosynthesis
1. 5, 10 methylenetetrahydrofolate reductase NADPH (MTHFR3_1), EC 1.5.1.20
   2 H+ + 5,10-Methylenetetrahydrofolate + NADPH → 5-Methyltetrahydrofolate + NADP+  (cytosol)
   Genes: k141_101_6

Other
1. Ammomnium proton dissociation (NH3c)
   H+ + Ammonia ⇌ Ammonium  (cytosol)
   Genes: none (spontaneous)

Biomass and maintenance functions
1. Nucleoside-triphosphatase (ATP) (NTP1), EC 3.6.1.15, 3.6.1.3, 3.6.1.5, 3.6.1.8, 3.6.3.1, 3.6.3.10, 3.6.3.11, 3.6.3.12, 3.6.3.14, 3.6.3.15, 3.6.3.16, 3.6.3.17, 3.6.3.18, 3.6.3.19, 3.6.3.2, 3.6.3.20, 3.6.3.21, 3.6.3.22, 3.6.3.23, 3.6.3.24, 3.6.3.25, 3.6.3.26, 3.6.3.27, 3.6.3.28, 3.6.3.29, 3.6.3.3, 3.6.3.30, 3.6.3.31, 3.6.3.32, 3.6.3.33, 3.6.3.34, 3.6.3.35, 3.6.3.36, 3.6.3.37, 3.6.3.38, 3.6.3.39, 3.6.3.4, 3.6.3.40, 3.6.3.41, 3.6.3.42, 3.6.3.43, 3.6.3.44, 3.6.3.46, 3.6.3.47, 3.6.3.48, 3.6.3.49, 3.6.3.5, 3.6.3.50, 3.6.3.51, 3.6.3.52, 3.6.3.53, 3.6.3.54, 3.6.3.6, 3.6.3.7, 3.6.3.8, 3.6.3.9, 3.6.4.1, 3.6.4.10, 3.6.4.11, 3.6.4.12, 3.6.4.13, 3.6.4.2, 3.6.4.3, 3.6.4.4, 3.6.4.5, 3.6.4.6, 3.6.4.7, 3.6.4.8, 3.6.4.9
   ATP + H2O → ADP + H+ + Phosphate  (cytosol)
   Genes: k141_28_59 or k141_66_10
2. ATP maintenance requirement (ATPM), EC 3.6.1.15, 3.6.1.3, 3.6.1.5
   ATP + H2O → ADP + H+ + Phosphate  (cytosol)

Nitrite metabolism
1. NTRARz
   Nitrate + Reduced thioredoxin → H2O + Nitrite + Oxidized thioredoxin  (cytosol)
   Genes: k141_130_12

Aromatic Acid Breakdown
1. OPET decarboxylase (OPETDC)
   5-Carboxy-2-oxohept-3-enedioate + H+ → 2-Hydroxyhepta-2-4-dienedioate + CO2  (cytosol)
   Genes: k141_99_36

Porphyrin and chlorophyll metabolism
1. PC2DHG
   Dihydrosirohydrochlorin + NADP+ → H+ + NADPH + Sirohydrochlorin  (cytosol)
   Genes: k141_134_84

Gluconeogenesis
1. Pyruvate dehydrogenase (lipoamide) (PDHa), EC 1.2.4.1
   H+ + Lipoamide + Pyruvate → S-Acetyldihydrolipoamide + CO2  (cytosol)
   Genes: k141_56_64
2. Pyruvate dehydrogenase (dihydrolipoamide) reversible (PDHbr), EC 2.3.1.12, 2.3.1.168
   S-Acetyldihydrolipoamide + CoA ⇌ Acetyl-CoA + Dihydrolipoamide  (cytosol)

Phenylalanine metabolism
1. Phenethylamine oxidase (PEAMNO), EC 1.4.3.21, 1.4.3.22, 1.4.3.4, 1.4.3.6
   H2O + O2 + Phenethylamine → Hydrogen peroxide + Ammonium + Phenylacetaldehyde  (cytosol)

Inorganic polyphosphates metabolism
1. Polyphosphate utilization  GDP dependent (PPK50_B)
   47 GDP + Polyphosphate 50 → 47 GTP + Inorganic triphosphate  (cytosol)
   Genes: k141_56_56
2. Polyphosphate kinase  PolyP synthesis (PPK50r)
   47 ATP + Inorganic triphosphate ⇌ 47 ADP + Polyphosphate 50  (cytosol)
   Genes: k141_56_56

CoA Biosynthesis
1. 4'-Phosphopantothenate:L-cysteine ligase (PPNCL3), EC 6.3.2.5
   D-4'-Phosphopantothenate + ATP + L-Cysteine → N-((R)-4-Phosphopantothenoyl)-L-cysteine + AMP + H+ + Diphosphate  (cytosol)
   Genes: k141_134_20

Translation
1. Pseudouridylate synthase (PSUDS)
   Alpha-D-Ribose 5-phosphate + Uracil → H2O + Pseudouridine 5 phosphate  (cytosol)
   Genes: k141_47_11

Vitamin B6 metabolism
1. Pyridoxine oxidase (PYDXNO), EC 1.1.3.12, 1.4.3.5
   O2 + Pyridoxine → Hydrogen peroxide + Pyridoxal  (cytosol)
   Genes: k141_44_43

Pyridoxine Metabolism
1. Pyridoxal oxidase (PYDXO), EC 1.4.3.5
   2 Hydrogen peroxide + Pyridoxamine → 2 H2O + Ammonium + 0.5 O2 + Pyridoxal  (cytosol)
   Genes: k141_44_43

Raffinose Metabolism
1. Raffinose hydrolyzing enzyme (RAFH), EC 3.2.1.26
   H2O + Raffinose → D-Fructose + Melibiose  (cytosol)
   Genes: k141_68_74

Pentose and glucuronate interconversions
1. D-ribulokinase (D-ribulose) (RBK_Dr), EC 2.7.1.16, 2.7.1.47
   ATP + D-Ribulose → ADP + H+ + D-Ribulose 5-phosphate  (cytosol)
   Genes: k141_47_57

ROS Detoxification
1. Superoxide dismutase (SPODM), EC 1.15.1.1
   2 H+ + 2 Superoxide anion → Hydrogen peroxide + O2  (cytosol)
   Genes: k141_131_93

Glycogen and sucrose metabolism
1. Sucrose phosphate synthase (SPS), EC 2.4.1.14
   D-Fructose 6-phosphate + UDPglucose → H+ + Sucrose 6-phosphate + UDP  (cytosol)
   Genes: k141_45_32

Oxidoreduction of electron transfer metabolites
1. Succinyl-coA reductase (NADPH) (SSCOARy), EC 1.2.1.76
   H+ + NADPH + Succinyl-CoA ⇌ CoA + NADP+ + Succinic semialdehyde  (cytosol)

FUM transport
1. Succinate:fumarate antiporter (SUCFUMt)
   Fumarate [extracellular space] + Succinate [cytosol] ⇌ Fumarate [cytosol] + Succinate [extracellular space]
   Genes: k141_152_33

Thiamin Biosynthesis
1. THZSN
   L-Cysteine + 1-deoxy-D-xylulose + L-Tyrosine → 4-Hydroxy-benzyl alcohol + 4-Methyl-5-(2-hydroxyethyl)-thiazole + CO2 + H2O + 2 H+ + Ammonium + Pyruvate  (cytosol)
   Genes: k141_125_115

Tryptophan metabolism
1. Tryptophan transaminase (TRPTA), EC 2.6.1.27
   2-Oxoglutarate + L-Tryptophan ⇌ L-Glutamate + Indolepyruvate  (cytosol)
   Genes: k141_108_4 or k141_45_4

Aminosugar metabolism
1. UDP-N-acetyl-D-glucosamine 2-epimerase (Hydrolysis) (UAG2EMA), EC 3.2.1.183, 5.1.3.14, 5.1.3.7
   H2O + UDP-N-acetyl-D-glucosamine ⇌ N-Acetyl-D-mannosamine + H+ + UDP  (cytosol)
   Genes: k141_111_38 or k141_125_27 or k141_8_7
2. UDP-N-acetylglucosamine 4-epimerase (UAG4Ei), EC 5.1.3.2, 5.1.3.7
   UDP-N-acetyl-D-glucosamine ⇌ UDP-N-acetyl-D-galactosamine  (cytosol)
   Genes: k141_139_14 or k141_8_7 or k141_92_25

Cell Wall/Membrane/Envelope Metabolism
1. UDP-N-acetylglucosamine 1-carboxyvinyltransferase (UAGCVT_1)
   Phosphoenolpyruvate + UDP-N-acetyl-D-glucosamine → Phosphate + UDP-N-acetyl-3-O-(1-carboxyvinyl)-D-glucosamine  (cytosol)
   Genes: k141_56_26